1-Acyl-sn-glycero-3-phosphoethanolamine (N-C14:0) metabolism (SMP0698475)

Organism: Hafnia alvei ATCC 51873
Category: Metabolite Pathway / Metabolic
Propagated by homology from SMP0653278

Summary:
The metabolism of 1-Acyl-sn-glycero-3-phosphoethanolamine compounds represents a tightly coordinated sequence of biosynthetic and degradative processes that connect lipid metabolism with central carbon pathways such as glycolysis. The pathway typically begins with the formation of glycerol 3-phosphate, generated through the NADPH-dependent reduction of dihydroxyacetone phosphate (DHAP) by glycerol-3-phosphate dehydrogenase, linking the lipid pathway to glycolytic intermediates. This glycerol 3-phosphate then serves as a foundational scaffold for phospholipid biosynthesis. In the first acylation step, glycerol-3-phosphate acyltransferase transfers an acyl group from a corresponding acyl-CoA (such as lauroyl-, myristoyl-, or palmitoyl-CoA) to the sn-1 position, producing a lysophosphatidic acid (LysoPA) species. A second acyl chain, typically unsaturated, is added at the sn-2 position by 1-acylglycerol-3-phosphate O-acyltransferase, forming a fully acylated phosphatidic acid (PA). This PA is then activated by CDP-diglyceride synthetase using cytidine triphosphate (CTP) to yield CDP-diacylglycerol (CDP-DG), a key intermediate in the biosynthesis of phospholipids. Through the action of phosphatidylserine synthase, L-serine is incorporated to form phosphatidylserine (PS), which is subsequently decarboxylated by phosphatidylserine decarboxylase to produce phosphatidylethanolamine (PE). This PE can then undergo N-acylation of its ethanolamine headgroup, catalyzed by phospholipase A1, which transfers an additional acyl group (often saturated) from an acyl-CoA to form 1-Acyl-sn-glycero-3-phosphoethanolamine (N-acyl-PE). At this point, the N-acyl-PE molecule may function as a membrane-associated signaling or structural lipid. However, it can also be routed back into central metabolism. Glycerophosphoryl diester phosphodiesterase hydrolyzes the compound to yield 1-acyl-sn-glycerol 3-phosphate, ethanolamine, and a proton. The liberated ethanolamine is further catabolized by ethanolamine ammonia-lyase, which converts it into acetaldehyde and ammonia. Acetaldehyde is then oxidized by acetaldehyde dehydrogenase in the presence of NAD⁺ and Coenzyme A to form acetyl-CoA, a core metabolic intermediate that feeds directly into the TCA cycle or glycolysis via the acetyl-CoA.